Glycerophospholipid metabolism - Leptolyngbya sp. PCC 7376
KEGG pathway lep00564
Organism: Leptolyngbya sp. PCC 7376 (Prokaryotes > Bacteria > Cyanobacteriota > Picosynechococcus)
Genes are placed on KEGG's reference pathway by orthology. The organism may not use every step.
Class: Metabolism > Lipid metabolism

Reactions
* Phosphatidate => CDP-diacylglycerol. CTP + Phosphatidate <=> Diphosphate + CDP-diacylglycerol (R01799, EC 2.7.7.41). Catalysed by phosphatidate cytidylyltransferase: Lepto7376_4193.
* 1,2-Diacyl-sn-glycerol => Phosphatidate. ATP + 1,2-Diacyl-sn-glycerol <=> ADP + Phosphatidate (R02240, EC 2.7.1.107). Catalysed by diacylglycerol kinase (ATP): Lepto7376_2575.
* sn-Glycero-3-phosphocholine => sn-Glycerol 3-phosphate + Choline. sn-Glycero-3-phosphocholine + H2O <=> Choline + sn-Glycerol 3-phosphate (R01030, EC 3.1.4.46). Catalysed by glycerophosphoryl diester phosphodiesterase: Lepto7376_1624.
* sn-Glycerol 3-phosphate <=> Glycerone phosphate. sn-Glycerol 3-phosphate + NAD+ <=> Glycerone phosphate + NADH + H+ (R00842, EC 1.1.1.94). Catalysed by glycerol-3-phosphate dehydrogenase (NAD(P)+): Lepto7376_0790, Lepto7376_3415.
* 1-Acyl-sn-glycerol 3-phosphate => Phosphatidate. Phosphatidate + CoA <=> 1-Acyl-sn-glycerol 3-phosphate + Acyl-CoA (R02241, EC 2.3.1.51). Catalysed by 1-acyl-sn-glycerol-3-phosphate acyltransferase: Lepto7376_2889.
* sn-Glycerol 3-phosphate <=> Glycerone phosphate. sn-Glycerol 3-phosphate + NADP+ <=> Glycerone phosphate + NADPH + H+ (R00844, EC 1.1.1.94). Catalysed by glycerol-3-phosphate dehydrogenase (NAD(P)+): Lepto7376_0790, Lepto7376_3415.
* sn-Glycerol 3-phosphate <=> Glycerone phosphate. sn-Glycerol 3-phosphate + FAD <=> Glycerone phosphate + FADH2 (R00848, EC 1.1.5.3). Catalysed by glycerol-3-phosphate dehydrogenase: Lepto7376_0791.
* sn-Glycerol 3-phosphate => 1-Acyl-sn-glycerol 3-phosphate. Acyl phosphate + sn-Glycerol 3-phosphate <=> 1-Acyl-sn-glycerol 3-phosphate + Orthophosphate (R12241, EC 2.3.1.275). Catalysed by acyl phosphate:glycerol-3-phosphate acyltransferase: Lepto7376_3180.
* sn-Glycero-3-phosphoethanolamine => Ethanolamine + sn-Glycerol 3-phosphate. sn-Glycero-3-phosphoethanolamine + H2O <=> Ethanolamine + sn-Glycerol 3-phosphate (R01470, EC 3.1.4.46). Catalysed by glycerophosphoryl diester phosphodiesterase: Lepto7376_1624.
* CDP-diacylglycerol => Phosphatidylglycerophosphate. CDP-diacylglycerol + sn-Glycerol 3-phosphate <=> CMP + Phosphatidylglycerophosphate (R01801, EC 2.7.8.5). Catalysed by CDP-diacylglycerol---glycerol-3-phosphate 3-phosphatidyltransferase: Lepto7376_4180.
